One subsystem of Model Exported from COBRA Toolbox (hongzhonglu/yeast_GEM_multi_omics_analysis), a genome-scale metabolic model of Saccharomyces cerevisiae S288C: 52 reactions and 1 gene.

reaction | equation | compartment | EC | gene rule | PMID
1-phosphatidyl-1D-myo-inositol (1-16:0, 2-16:1) transport, ER membrane-cell envelope | 1-phosphatidyl-1D-myo-inositol (1-16:0, 2-16:1) (s_3118) ⇌ 1-phosphatidyl-1D-myo-inositol (1-16:0, 2-16:1) (s_3323) | cytoplasm | - | - | -
1-phosphatidyl-1D-myo-inositol (1-16:1, 2-16:1) transport, ER membrane-cell envelope | 1-phosphatidyl-1D-myo-inositol (1-16:1, 2-16:1) (s_3119) ⇌ 1-phosphatidyl-1D-myo-inositol (1-16:1, 2-16:1) (s_3326) | cytoplasm | - | - | -
1-phosphatidyl-1D-myo-inositol (1-18:0, 2-16:1) transport, ER membrane-cell envelope | 1-phosphatidyl-1D-myo-inositol (1-18:0, 2-16:1) (s_3120) ⇌ 1-phosphatidyl-1D-myo-inositol (1-18:0, 2-16:1) (s_3328) | cytoplasm | - | - | -
1-phosphatidyl-1D-myo-inositol (1-18:1, 2-16:1) transport, ER membrane-cell envelope | 1-phosphatidyl-1D-myo-inositol (1-18:1, 2-16:1) (s_3121) ⇌ 1-phosphatidyl-1D-myo-inositol (1-18:1, 2-16:1) (s_3330) | cytoplasm | - | - | -
1-phosphatidyl-1D-myo-inositol (1-16:0, 2-18:1) transport, ER membrane-cell envelope | 1-phosphatidyl-1D-myo-inositol (1-16:0, 2-18:1) (s_3122) ⇌ 1-phosphatidyl-1D-myo-inositol (1-16:0, 2-18:1) (s_3332) | cytoplasm | - | - | -
1-phosphatidyl-1D-myo-inositol (1-16:1, 2-18:1) transport, ER membrane-cell envelope | 1-phosphatidyl-1D-myo-inositol (1-16:1, 2-18:1) (s_3123) ⇌ 1-phosphatidyl-1D-myo-inositol (1-16:1, 2-18:1) (s_3334) | cytoplasm | - | - | -
1-phosphatidyl-1D-myo-inositol (1-18:0, 2-18:1) transport, ER membrane-cell envelope | 1-phosphatidyl-1D-myo-inositol (1-18:0, 2-18:1) (s_3124) ⇌ 1-phosphatidyl-1D-myo-inositol (1-18:0, 2-18:1) (s_3336) | cytoplasm | - | - | -
1-phosphatidyl-1D-myo-inositol (1-18:1, 2-18:1) transport, ER membrane-cell envelope | 1-phosphatidyl-1D-myo-inositol (1-18:1, 2-18:1) (s_3125) ⇌ 1-phosphatidyl-1D-myo-inositol (1-18:1, 2-18:1) (s_3338) | cytoplasm | - | - | -
phosphatidylcholine (1-16:0, 2-16:1) transport, ER membrane-cell envelope | phosphatidylcholine (1-16:0, 2-16:1) (s_3207) ⇌ phosphatidylcholine (1-16:0, 2-16:1) (s_3448) | cytoplasm | - | - | -
phosphatidylcholine (1-16:1, 2-16:1) transport, ER membrane-cell envelope | phosphatidylcholine (1-16:1, 2-16:1) (s_3208) ⇌ phosphatidylcholine (1-16:1, 2-16:1) (s_3452) | cytoplasm | - | - | -
phosphatidylcholine (1-18:0, 2-16:1) transport, ER membrane-cell envelope | phosphatidylcholine (1-18:0, 2-16:1) (s_3209) ⇌ phosphatidylcholine (1-18:0, 2-16:1) (s_3454) | cytoplasm | - | - | -
phosphatidylcholine (1-18:1, 2-16:1) transport, ER membrane-cell envelope | phosphatidylcholine (1-18:1, 2-16:1) (s_3210) ⇌ phosphatidylcholine (1-18:1, 2-16:1) (s_3456) | cytoplasm | - | - | -
phosphatidylcholine (1-16:0, 2-18:1) transport, ER membrane-cell envelope | phosphatidylcholine (1-16:0, 2-18:1) (s_3211) ⇌ phosphatidylcholine (1-16:0, 2-18:1) (s_3458) | cytoplasm | - | - | -
phosphatidylcholine (1-16:1, 2-18:1) transport, ER membrane-cell envelope | phosphatidylcholine (1-16:1, 2-18:1) (s_3212) ⇌ phosphatidylcholine (1-16:1, 2-18:1) (s_3460) | cytoplasm | - | - | -
phosphatidylcholine (1-18:0, 2-18:1) transport, ER membrane-cell envelope | phosphatidylcholine (1-18:0, 2-18:1) (s_3213) ⇌ phosphatidylcholine (1-18:0, 2-18:1) (s_3461) | cytoplasm | - | - | -
phosphatidylcholine (1-18:1, 2-18:1) transport, ER membrane-cell envelope | phosphatidylcholine (1-18:1, 2-18:1) (s_3214) ⇌ phosphatidylcholine (1-18:1, 2-18:1) (s_3462) | cytoplasm | - | - | -
phosphatidyl-L-serine (1-16:0, 2-16:1) transport, ER membrane-cell envelope | phosphatidyl-L-serine (1-16:0, 2-16:1) (s_3109) ⇌ phosphatidyl-L-serine (1-16:0, 2-16:1) (s_3478) | cytoplasm | - | NEO1 | -
phosphatidyl-L-serine (1-16:1, 2-16:1) transport, ER membrane-cell envelope | phosphatidyl-L-serine (1-16:1, 2-16:1) (s_3110) ⇌ phosphatidyl-L-serine (1-16:1, 2-16:1) (s_3480) | cytoplasm | - | NEO1 | -
phosphatidyl-L-serine (1-18:0, 2-16:1) transport, ER membrane-cell envelope | phosphatidyl-L-serine (1-18:0, 2-16:1) (s_3111) ⇌ phosphatidyl-L-serine (1-18:0, 2-16:1) (s_3482) | cytoplasm | - | NEO1 | -
phosphatidyl-L-serine (1-18:1, 2-16:1) transport, ER membrane-cell envelope | phosphatidyl-L-serine (1-18:1, 2-16:1) (s_3112) ⇌ phosphatidyl-L-serine (1-18:1, 2-16:1) (s_3484) | cytoplasm | - | NEO1 | -
phosphatidyl-L-serine (1-16:0, 2-18:1) transport, ER membrane-cell envelope | phosphatidyl-L-serine (1-16:0, 2-18:1) (s_3113) ⇌ phosphatidyl-L-serine (1-16:0, 2-18:1) (s_3486) | cytoplasm | - | NEO1 | -
phosphatidyl-L-serine (1-16:1, 2-18:1) transport, ER membrane-cell envelope | phosphatidyl-L-serine (1-16:1, 2-18:1) (s_3114) ⇌ phosphatidyl-L-serine (1-16:1, 2-18:1) (s_3487) | cytoplasm | - | NEO1 | -
phosphatidyl-L-serine (1-18:0, 2-18:1) transport, ER membrane-cell envelope | phosphatidyl-L-serine (1-18:0, 2-18:1) (s_3115) ⇌ phosphatidyl-L-serine (1-18:0, 2-18:1) (s_3488) | cytoplasm | - | NEO1 | -
phosphatidyl-L-serine (1-18:1, 2-18:1) transport, ER membrane-cell envelope | phosphatidyl-L-serine (1-18:1, 2-18:1) (s_3116) ⇌ phosphatidyl-L-serine (1-18:1, 2-18:1) (s_3489) | cytoplasm | - | NEO1 | -
lignoceric acid transport, cell envelope-ER membrane | lignoceric acid (s_2864) ⇌ lignoceric acid (s_2869) | cytoplasm | - | - | -
cerotic acid transport, cell envelope-ER membrane | cerotic acid (s_2866) ⇌ cerotic acid (s_2870) | cytoplasm | - | - | -
phosphatidate (1-16:0, 2-16:1) transport, cell envelope-ER membrane | phosphatidate (1-16:0, 2-16:1) (s_3527) ⇌ phosphatidate (1-16:0, 2-16:1) (s_2954) | cytoplasm | - | - | -
phosphatidate (1-16:1, 2-16:1) transport, cell envelope-ER membrane | phosphatidate (1-16:1, 2-16:1) (s_3528) ⇌ phosphatidate (1-16:1, 2-16:1) (s_2956) | cytoplasm | - | - | -
phosphatidate (1-18:0, 2-16:1) transport, cell envelope-ER membrane | phosphatidate (1-18:0, 2-16:1) (s_3529) ⇌ phosphatidate (1-18:0, 2-16:1) (s_2958) | cytoplasm | - | - | -
phosphatidate (1-18:1, 2-16:1) transport, cell envelope-ER membrane | phosphatidate (1-18:1, 2-16:1) (s_3530) ⇌ phosphatidate (1-18:1, 2-16:1) (s_2960) | cytoplasm | - | - | -
phosphatidate (1-16:0, 2-18:1) transport, cell envelope-ER membrane | phosphatidate (1-16:0, 2-18:1) (s_3531) ⇌ phosphatidate (1-16:0, 2-18:1) (s_2955) | cytoplasm | - | - | -
phosphatidate (1-16:1, 2-18:1) transport, cell envelope-ER membrane | phosphatidate (1-16:1, 2-18:1) (s_3532) ⇌ phosphatidate (1-16:1, 2-18:1) (s_2957) | cytoplasm | - | - | -
phosphatidate (1-18:0, 2-18:1) transport, cell envelope-ER membrane | phosphatidate (1-18:0, 2-18:1) (s_3533) ⇌ phosphatidate (1-18:0, 2-18:1) (s_2959) | cytoplasm | - | - | -
phosphatidate (1-18:1, 2-18:1) transport, cell envelope-ER membrane | phosphatidate (1-18:1, 2-18:1) (s_3534) ⇌ phosphatidate (1-18:1, 2-18:1) (s_2961) | cytoplasm | - | - | -
1-phosphatidyl-1D-myo-inositol 4-phosphate (1-16:0, 2-16:1) transport, cell envelope-ER membrane | 1-phosphatidyl-1D-myo-inositol 4-phosphate (1-16:0, 2-16:1) (s_3325) ⇌ 1-phosphatidyl-1D-myo-inositol 4-phosphate (1-16:0, 2-16:1) (s_3584) | cytoplasm | - | - | -
1-phosphatidyl-1D-myo-inositol 4-phosphate (1-16:1, 2-16:1) transport, cell envelope-ER membrane | 1-phosphatidyl-1D-myo-inositol 4-phosphate (1-16:1, 2-16:1) (s_3327) ⇌ 1-phosphatidyl-1D-myo-inositol 4-phosphate (1-16:1, 2-16:1) (s_3585) | cytoplasm | - | - | -
1-phosphatidyl-1D-myo-inositol 4-phosphate (1-18:0, 2-16:1) transport, cell envelope-ER membrane | 1-phosphatidyl-1D-myo-inositol 4-phosphate (1-18:0, 2-16:1) (s_3329) ⇌ 1-phosphatidyl-1D-myo-inositol 4-phosphate (1-18:0, 2-16:1) (s_3586) | cytoplasm | - | - | -
1-phosphatidyl-1D-myo-inositol 4-phosphate (1-18:1, 2-16:1) transport, cell envelope-ER membrane | 1-phosphatidyl-1D-myo-inositol 4-phosphate (1-18:1, 2-16:1) (s_3331) ⇌ 1-phosphatidyl-1D-myo-inositol 4-phosphate (1-18:1, 2-16:1) (s_3587) | cytoplasm | - | - | -
1-phosphatidyl-1D-myo-inositol 4-phosphate (1-16:0, 2-18:1) transport, cell envelope-ER membrane | 1-phosphatidyl-1D-myo-inositol 4-phosphate (1-16:0, 2-18:1) (s_3333) ⇌ 1-phosphatidyl-1D-myo-inositol 4-phosphate (1-16:0, 2-18:1) (s_3588) | cytoplasm | - | - | -
1-phosphatidyl-1D-myo-inositol 4-phosphate (1-16:1, 2-18:1) transport, cell envelope-ER membrane | 1-phosphatidyl-1D-myo-inositol 4-phosphate (1-16:1, 2-18:1) (s_3335) ⇌ 1-phosphatidyl-1D-myo-inositol 4-phosphate (1-16:1, 2-18:1) (s_3589) | cytoplasm | - | - | -
1-phosphatidyl-1D-myo-inositol 4-phosphate (1-18:0, 2-18:1) transport, cell envelope-ER membrane | 1-phosphatidyl-1D-myo-inositol 4-phosphate (1-18:0, 2-18:1) (s_3337) ⇌ 1-phosphatidyl-1D-myo-inositol 4-phosphate (1-18:0, 2-18:1) (s_3590) | cytoplasm | - | - | -
1-phosphatidyl-1D-myo-inositol 4-phosphate (1-18:1, 2-18:1) transport, cell envelope-ER membrane | 1-phosphatidyl-1D-myo-inositol 4-phosphate (1-18:1, 2-18:1) (s_3339) ⇌ 1-phosphatidyl-1D-myo-inositol 4-phosphate (1-18:1, 2-18:1) (s_3591) | cytoplasm | - | - | -
1-phosphatidyl-1D-myo-inositol 4,5-bisphosphate (1-16:0, 2-16:1) transport, cell envelope-ER membrane | 1-phosphatidyl-1D-myo-inositol 4,5-bisphosphate (1-16:0, 2-16:1) (s_3408) ⇌ 1-phosphatidyl-1D-myo-inositol 4,5-bisphosphate (1-16:0, 2-16:1) (s_3608) | cytoplasm | - | - | -
1-phosphatidyl-1D-myo-inositol 4,5-bisphosphate (1-16:1, 2-16:1) transport, cell envelope-ER membrane | 1-phosphatidyl-1D-myo-inositol 4,5-bisphosphate (1-16:1, 2-16:1) (s_3409) ⇌ 1-phosphatidyl-1D-myo-inositol 4,5-bisphosphate (1-16:1, 2-16:1) (s_3609) | cytoplasm | - | - | -
1-phosphatidyl-1D-myo-inositol 4,5-bisphosphate (1-18:0, 2-16:1) transport, cell envelope-ER membrane | 1-phosphatidyl-1D-myo-inositol 4,5-bisphosphate (1-18:0, 2-16:1) (s_3410) ⇌ 1-phosphatidyl-1D-myo-inositol 4,5-bisphosphate (1-18:0, 2-16:1) (s_3610) | cytoplasm | - | - | -
1-phosphatidyl-1D-myo-inositol 4,5-bisphosphate (1-18:1, 2-16:1) transport, cell envelope-ER membrane | 1-phosphatidyl-1D-myo-inositol 4,5-bisphosphate (1-18:1, 2-16:1) (s_3411) ⇌ 1-phosphatidyl-1D-myo-inositol 4,5-bisphosphate (1-18:1, 2-16:1) (s_3611) | cytoplasm | - | - | -
1-phosphatidyl-1D-myo-inositol 4,5-bisphosphate (1-16:0, 2-18:1) transport, cell envelope-ER membrane | 1-phosphatidyl-1D-myo-inositol 4,5-bisphosphate (1-16:0, 2-18:1) (s_3412) ⇌ 1-phosphatidyl-1D-myo-inositol 4,5-bisphosphate (1-16:0, 2-18:1) (s_3612) | cytoplasm | - | - | -
1-phosphatidyl-1D-myo-inositol 4,5-bisphosphate (1-16:1, 2-18:1) transport, cell envelope-ER membrane | 1-phosphatidyl-1D-myo-inositol 4,5-bisphosphate (1-16:1, 2-18:1) (s_3413) ⇌ 1-phosphatidyl-1D-myo-inositol 4,5-bisphosphate (1-16:1, 2-18:1) (s_3613) | cytoplasm | - | - | -
1-phosphatidyl-1D-myo-inositol 4,5-bisphosphate (1-18:0, 2-18:1) transport, cell envelope-ER membrane | 1-phosphatidyl-1D-myo-inositol 4,5-bisphosphate (1-18:0, 2-18:1) (s_3414) ⇌ 1-phosphatidyl-1D-myo-inositol 4,5-bisphosphate (1-18:0, 2-18:1) (s_3614) | cytoplasm | - | - | -
1-phosphatidyl-1D-myo-inositol 4,5-bisphosphate (1-18:1, 2-18:1) transport, cell envelope-ER membrane | 1-phosphatidyl-1D-myo-inositol 4,5-bisphosphate (1-18:1, 2-18:1) (s_3415) ⇌ 1-phosphatidyl-1D-myo-inositol 4,5-bisphosphate (1-18:1, 2-18:1) (s_3615) | cytoplasm | - | - | -
zymosteryl palmitoleate transport, ER membrane-cell envelope | zymosteryl palmitoleate (s_3446) ⇌ zymosteryl palmitoleate (s_3669) | cytoplasm | - | - | -
zymosteryl oleate transport, ER membrane-cell envelope | zymosteryl oleate (s_3445) ⇌ zymosteryl oleate (s_3670) | cytoplasm | - | - | -

Subsystem: Transport [ce, erm]